The Consensus Genome-Scale Metabolic Model of Yeast (hongzhonglu/digital_cell_course): Phenylalanine, tyrosine and tryptophan biosynthesis
Organism: Saccharomyces cerevisiae S288C
18 reactions and 13 genes.

reaction | equation | compartment | EC | gene rule | PMID
2-deoxy-D-arabino-heptulosonate 7-phosphate synthetase | D-erythrose 4-phosphate + H2O + phosphoenolpyruvate => 7-phospho-2-dehydro-3-deoxy-D-arabino-heptonic acid + phosphate | mitochondrion | 2.5.1.54 | ARO3 [YDR035W] or ARO4 [YBR249C] | -
3-deoxy-D-arabino-heptulosonate 7-phosphate synthetase | D-erythrose 4-phosphate + H2O + phosphoenolpyruvate => 7-phospho-2-dehydro-3-deoxy-D-arabino-heptonic acid + phosphate | cytoplasm | 2.5.1.54 | ARO4 [YBR249C] or ARO3 [YDR035W] | 2880280
3-dehydroquinate synthase | 7-phospho-2-dehydro-3-deoxy-D-arabino-heptonic acid => 3-dehydroquinate + phosphate | cytoplasm | 1.1.1.25, 2.5.1.19, 2.7.1.71, 4.2.1.10, 4.2.3.4 | ARO1 [YDR127W] | 6355828
3-dehydroquinate dehydratase | 3-dehydroquinate => 3-dehydroshikimate + H2O | cytoplasm | 1.1.1.25, 2.5.1.19, 2.7.1.71, 4.2.1.10, 4.2.3.4 | ARO1 [YDR127W] | -
shikimate dehydrogenase | 3-dehydroshikimate + H+ + NADPH => NADP(+) + shikimate | cytoplasm | 1.1.1.25, 2.5.1.19, 2.7.1.71, 4.2.1.10, 4.2.3.4 | ARO1 [YDR127W] | 6355828
prephenate dehydrogenase (NADP) | NADP(+) + prephenate => 3-(4-hydroxyphenyl)pyruvate + CO2 + NADPH | cytoplasm | 1.3.1.13 | TYR1 [YBR166C] | 2697638
shikimate kinase | ATP + shikimate => 3-phosphoshikimic acid + ADP + H+ | cytoplasm | 1.1.1.25, 2.5.1.19, 2.7.1.71, 4.2.1.10, 4.2.3.4 | ARO1 [YDR127W] | 6355828
3-phosphoshikimate 1-carboxyvinyltransferase | 3-phosphoshikimic acid + phosphoenolpyruvate => 5-O-(1-carboxyvinyl)-3-phosphoshikimic acid + phosphate | cytoplasm | 1.1.1.25, 2.5.1.19, 2.7.1.71, 4.2.1.10, 4.2.3.4 | ARO1 [YDR127W] | 6355828
chorismate synthase | 5-O-(1-carboxyvinyl)-3-phosphoshikimic acid => chorismate + phosphate | cytoplasm | 4.2.3.5 | ARO2 [YGL148W] | 8971708
anthranilate synthase | chorismate + L-glutamine => anthranilate + H+ + L-glutamate + pyruvate | cytoplasm | 4.1.3.27 | TRP2 [YER090W] and TRP3 [YKL211C] | 8001582
anthranilate phosphoribosyltransferase | anthranilate + PRPP => diphosphate + N-(5-phospho-beta-D-ribosyl)anthranilate | cytoplasm | 2.4.2.18 | TRP4 [YDR354W] | -
phosphoribosylanthranilate isomerase | N-(5-phospho-beta-D-ribosyl)anthranilate => 1-(2-carboxyphenylamino)-1-deoxy-D-ribulose 5-phosphate | cytoplasm | 5.3.1.24 | TRP1 [YDR007W] | 348687
indole-3-glycerol-phosphate synthase | 1-(2-carboxyphenylamino)-1-deoxy-D-ribulose 5-phosphate + H+ => 1-C-(indol-3-yl)glycerol 3-phosphate + CO2 + H2O | cytoplasm | 4.1.1.48, 4.1.3.27 | TRP3 [YKL211C] | 6323449
tryptophan synthase (indoleglycerol phosphate) | 1-C-(indol-3-yl)glycerol 3-phosphate + L-serine => glyceraldehyde 3-phosphate + H2O + L-tryptophan | cytoplasm | 4.2.1.20 | TRP5 [YGL026C] | 6342605
tryptophan transaminase | 2-oxoglutarate + L-tryptophan => indole-3-pyruvate + L-glutamate | cytoplasm | 2.6.1.39, 2.6.1.57 | ARO8 [YGL202W] | 9491082, 9491083
phenylalanine transaminase | 2-oxoglutarate + L-phenylalanine <=> keto-phenylpyruvate + L-glutamate | cytoplasm | 2.6.1.39, 2.6.1.57 | ARO8 [YGL202W] | 9491082, 9491083
chorismate mutase | chorismate => prephenate | cytoplasm | 5.4.99.5 | ARO7 [YPR060C] | 3027508
prephenate dehydratase | H+ + prephenate => CO2 + H2O + keto-phenylpyruvate | cytoplasm | 4.2.1.51 | PHA2 [YNL316C] | 7502583